De Novo Triacylglycerol Biosynthesis TG(22:0/24:0/20:5(5Z,8Z,11Z,14Z,17Z)) (SMP0019629, PW020504)

Organism: Homo sapiens
Category: Metabolic

Reactions and transport
1. NADH + Dihydroxyacetone phosphate + Hydrogen Ion => NAD + Glycerol 3-phosphate; catalyst: Glycerol-3-phosphate dehydrogenase [NAD(+)], cytoplasmic (GPD1)
2. Docosanoyl-CoA + Glycerol 3-phosphate => Coenzyme A + LPA(22:0/0:0); catalyst: Glycerol-3-phosphate acyltransferase 1, mitochondrial (GPAM)
3. Tetracosanoyl-CoA + LPA(22:0/0:0) => Coenzyme A + PA(22:0/24:0); catalyst: 1-acyl-sn-glycerol-3-phosphate acyltransferase alpha (AGPAT1)
4. Water + PA(22:0/24:0) => DG(22:0/24:0/0:0) + Phosphate; catalyst: Phosphatidate phosphatase LPIN1 (LPIN1)
5. Eicosapentaenoyl-CoA + DG(22:0/24:0/0:0) => Coenzyme A + TG(22:0/24:0/20:5(5Z,8Z,11Z,14Z,17Z)); catalyst: Diacylglycerol O-acyltransferase 1 (DGAT1)

Linked pathways
Glycolysis via Dihydroxyacetone phosphate

Proteins
Glycerol-3-phosphate acyltransferase 1, mitochondrial (GPAM, Q9HCL2); Glycerol-3-phosphate dehydrogenase [NAD(+)], cytoplasmic (GPD1, P21695); 1-acyl-sn-glycerol-3-phosphate acyltransferase alpha (AGPAT1, Q99943); Diacylglycerol O-acyltransferase 1 (DGAT1, O75907); Phosphatidate phosphatase LPIN1 (LPIN1, Q14693)

Metabolites
Coenzyme A; DG(22:0/24:0/0:0); Dihydroxyacetone phosphate; Docosanoyl-CoA; Eicosapentaenoyl-CoA; Glycerol 3-phosphate; Hydrogen Ion; LPA(22:0/0:0); NAD; NADH; PA(22:0/24:0); Phosphate; TG(22:0/24:0/20:5(5Z,8Z,11Z,14Z,17Z)); Tetracosanoyl-CoA; Water

Summary
A triglyceride (TG, triacylglycerol, TAG, or triacylglyceride) is an ester derived from glycerol and three fatty acids. Triglycerides are the main constituents of body fat in humans and other animals, as well as vegetable fat. They are also present in the blood to enable the bidirectional transference of adipose fat and blood glucose from the liver, and are a major component of human skin oils. (Wikipedia) De novo biosynthesis of triglycerides is also known as the phosphatidic acid pathway, and it is mainly associated with the liver and adipose tissue. All membrane-localized enzymes are coloured dark green in the image. First, dihydroxyacetone phosphate (or glycerone phosphate) from glycolysis is used by the cytosolic enzyme glycerol-3-phosphate dehydrogenase [NAD(+)] to synthesize sn-glycerol 3-phosphate. Second, the mitochondrial outer membrane enzyme glycerol-3-phosphate acyltransferase esterifies an acyl-group to the sn-1 position of sn-glycerol 3-phosphate to form 1-acyl-sn-glycerol 3-phosphate (lysophosphatidic acid or LPA). The next three steps are localized to the endoplasmic reticulum membrane. The enzyme 1-acyl-sn-glycerol-3-phosphate acyltransferase converts LPA into phosphatidic acid (1,2-diacyl-sn-glycerol 3-phosphate) by esterifying an acyl-group to the sn-2 position of the glycerol backbone. Next, magnesium-dependent phosphatidate phosphatase catalyzes the conversion of phosphatidic acid into diacylglycerol. Last, the enzyme diacylglycerol O-acyltransferase synthesizes triacylglycerol from diacylglycerol and a fatty acyl-CoA.

References
PMID 18238778, PMID 21873652, PMID 16214399, PMID 8944226, PMID 24549054, PMID 7772607, PMID 14702039, PMID 17974005